A KEGG organism pathway
Organism: Bdellovibrio bacteriovorus HD100 (Prokaryotes > Bacteria > Bdellovibrionota > Bdellovibrio)
Projected from a reference pathway through KEGG orthologs, so not all of it need apply to this organism.

[Reactions]
* Chloroacetaldehyde => Chloroacetic acid. Chloroacetaldehyde + NAD+ + H2O <=> Chloroacetic acid + NADH + H+ (R05286, EC 1.2.1.3). Catalysed by aldehyde dehydrogenase (NAD+): aldH (Bd2266).
* Chloroacetic acid => Glycolate. Chloroacetic acid + H2O <=> Glycolate + Hydrochloric acid (R05287, EC 3.8.1.2). Catalysed by 2-haloacid dehalogenase: Bd2040.
* trans-3-Chloro-2-propene-1-ol => trans-3-Chloroallyl aldehyde. trans-3-Chloro-2-propene-1-ol + NAD+ <=> trans-3-Chloroallyl aldehyde + NADH + H+ (R05233, EC 1.1.1.1). Catalysed by S-(hydroxymethyl)glutathione dehydrogenase / alcohol dehydrogenase: adhC (Bd0898); alcohol dehydrogenase, propanol-preferring: adh (Bd2813).
* trans-3-Chloroallyl aldehyde => trans-3-Chloroacrylic acid. trans-3-Chloroallyl aldehyde + H2O <=> trans-3-Chloroacrylic acid + 2 H+ (R05237, EC 1.2.1.3). Catalysed by aldehyde dehydrogenase (NAD+): aldH.
* cis-3-Chloro-2-propene-1-ol => cis-3-Chloroallyl aldehyde. cis-3-Chloro-2-propene-1-ol + NAD+ <=> cis-3-Chloroallyl aldehyde + NADH + H+ (R05234, EC 1.1.1.1). Catalysed by S-(hydroxymethyl)glutathione dehydrogenase / alcohol dehydrogenase: adhC; alcohol dehydrogenase, propanol-preferring: adh.
* cis-3-Chloroallyl aldehyde => cis-3-Chloroacrylic acid. cis-3-Chloroallyl aldehyde + H2O <=> cis-3-Chloroacrylic acid + 2 H+ (R05238, EC 1.2.1.3). Catalysed by aldehyde dehydrogenase (NAD+): aldH.

The pathway described above: Chloroalkane and chloroalkene degradation - Bdellovibrio bacteriovorus HD100
KEGG pathway bba00625
Class: Metabolism > Xenobiotics biodegradation and metabolism
